De Novo Triacylglycerol Biosynthesis TG(22:0/i-13:0/a-17:0) (SMP0036522, PW037424)

Organism: Homo sapiens
Category: Metabolic

Steps
1. NADH + Dihydroxyacetone phosphate + Hydrogen Ion => NAD + Glycerol 3-phosphate; catalysed by Glycerol-3-phosphate dehydrogenase [NAD(+)], cytoplasmic (GPD1)
2. Docosanoyl-CoA + Glycerol 3-phosphate => Coenzyme A + LPA(22:0/0:0); catalysed by Glycerol-3-phosphate acyltransferase 1, mitochondrial (GPAM)
3. Isotridecanoyl-CoA + LPA(22:0/0:0) => Coenzyme A + PA(22:0/i-13:0); catalysed by 1-acyl-sn-glycerol-3-phosphate acyltransferase alpha (AGPAT1)
4. Water + PA(22:0/i-13:0) => DG(22:0/i-13:0/0:0) + Phosphate; catalysed by Phosphatidate phosphatase LPIN1 (LPIN1)
5. DG(22:0/i-13:0/0:0) + Anteisoheptadecanoyl-CoA => Coenzyme A + TG(22:0/i-13:0/a-17:0); catalysed by Diacylglycerol O-acyltransferase 1 (DGAT1)

Linked pathways
Glycolysis via Dihydroxyacetone phosphate

Proteins
Glycerol-3-phosphate acyltransferase 1, mitochondrial (GPAM, Q9HCL2); Glycerol-3-phosphate dehydrogenase [NAD(+)], cytoplasmic (GPD1, P21695); 1-acyl-sn-glycerol-3-phosphate acyltransferase alpha (AGPAT1, Q99943); Diacylglycerol O-acyltransferase 1 (DGAT1, O75907); Phosphatidate phosphatase LPIN1 (LPIN1, Q14693)

Metabolites
Anteisoheptadecanoyl-CoA; Coenzyme A; DG(22:0/i-13:0/0:0); Dihydroxyacetone phosphate; Docosanoyl-CoA; Glycerol 3-phosphate; Hydrogen Ion; Isotridecanoyl-CoA; LPA(22:0/0:0); NAD; NADH; PA(22:0/i-13:0); Phosphate; TG(22:0/i-13:0/a-17:0); Water

Description
A triglyceride (TG, triacylglycerol, TAG, or triacylglyceride) is an ester derived from glycerol and three fatty acids. Triglycerides are the main constituents of body fat in humans and other animals, as well as vegetable fat. They are also present in the blood to enable the bidirectional transference of adipose fat and blood glucose from the liver, and are a major component of human skin oils. (Wikipedia) De novo biosynthesis of triglycerides is also known as the phosphatidic acid pathway, and it is mainly associated with the liver and adipose tissue. All membrane-localized enzymes are coloured dark green in the image. First, dihydroxyacetone phosphate (or glycerone phosphate) from glycolysis is used by the cytosolic enzyme glycerol-3-phosphate dehydrogenase [NAD(+)] to synthesize sn-glycerol 3-phosphate. Second, the mitochondrial outer membrane enzyme glycerol-3-phosphate acyltransferase esterifies an acyl-group to the sn-1 position of sn-glycerol 3-phosphate to form 1-acyl-sn-glycerol 3-phosphate (lysophosphatidic acid or LPA). The next three steps are localized to the endoplasmic reticulum membrane. The enzyme 1-acyl-sn-glycerol-3-phosphate acyltransferase converts LPA into phosphatidic acid (1,2-diacyl-sn-glycerol 3-phosphate) by esterifying an acyl-group to the sn-2 position of the glycerol backbone. Next, magnesium-dependent phosphatidate phosphatase catalyzes the conversion of phosphatidic acid into diacylglycerol. Last, the enzyme diacylglycerol O-acyltransferase synthesizes triacylglycerol from diacylglycerol and a fatty acyl-CoA.

References
PMID 18238778, PMID 21873652, PMID 16214399, PMID 8944226, PMID 24549054, PMID 7772607, PMID 14702039, PMID 17974005